# Glycine, serine and threonine metabolism - Bifidobacterium longum subsp. longum BBMN68
KEGG pathway blb00260
Organism: Bifidobacterium longum subsp. longum BBMN68 (Prokaryotes > Bacteria > Actinomycetota > Bifidobacterium)
Projected from a reference pathway through KEGG orthologs, so not all of it need apply to this organism.
Class: Metabolism > Amino acid metabolism

## Threonine biosynthesis, aspartate => homoserine => threonine (module M00018, complete in this genome)
1. L-Aspartate => 4-Phospho-L-aspartate. ATP + L-Aspartate <=> ADP + 4-Phospho-L-aspartate (R00480, EC 2.7.2.4). Catalysed by aspartate kinase: lysC2 (BBMN68_1229).
2. 4-Phospho-L-aspartate => L-Aspartate 4-semialdehyde. L-Aspartate 4-semialdehyde + Orthophosphate + NADP+ <=> 4-Phospho-L-aspartate + NADPH + H+ (R02291, EC 1.2.1.11). Catalysed by aspartate-semialdehyde dehydrogenase: asd (BBMN68_1227).
3. L-Aspartate 4-semialdehyde <=> L-Homoserine. L-Homoserine + NAD+ <=> L-Aspartate 4-semialdehyde + NADH + H+ (R01773, EC 1.1.1.3). Catalysed by homoserine dehydrogenase: thrA (BBMN68_1532). Alternatively: L-Homoserine + NADP+ <=> L-Aspartate 4-semialdehyde + NADPH + H+ (R01775, EC 1.1.1.3). Catalysed by homoserine dehydrogenase: thrA.
4. L-Homoserine => O-Phospho-L-homoserine. ATP + L-Homoserine <=> ADP + O-Phospho-L-homoserine (R01771, EC 2.7.1.39). Catalysed by homoserine kinase: thrB (BBMN68_1533).
5. O-Phospho-L-homoserine => L-Threonine. O-Phospho-L-homoserine + H2O <=> L-Threonine + Orthophosphate (R01466, EC 4.2.3.1). Catalysed by threonine synthase: thrC (BBMN68_782).

## Serine biosynthesis, glycerate-3P => serine (module M00020, complete in this genome)
1. 3-Phospho-D-glycerate <=> 3-Phosphonooxypyruvate. 3-Phospho-D-glycerate + NAD+ <=> 3-Phosphonooxypyruvate + NADH + H+ (R01513, EC 1.1.1.95). Catalysed by D-3-phosphoglycerate dehydrogenase / 2-oxoglutarate reductase: serA2 (BBMN68_198).
2. 3-Phosphonooxypyruvate <=> O-Phospho-L-serine. O-Phospho-L-serine + 2-Oxoglutarate <=> 3-Phosphonooxypyruvate + L-Glutamate (R04173, EC 2.6.1.52). Catalysed by phosphoserine aminotransferase: serC (BBMN68_1690).
3. O-Phospho-L-serine => L-Serine. O-Phospho-L-serine + H2O <=> L-Serine + Orthophosphate (R00582, EC 3.1.3.3). Catalysed by phosphoserine phosphatase: serB2 (BBMN68_20).

## Further reactions
  Glycine <=> L-Serine. 5,10-Methylenetetrahydrofolate + Glycine + H2O <=> Tetrahydrofolate + L-Serine (R00945, EC 2.1.2.1). Catalysed by glycine hydroxymethyltransferase: glyA (BBMN68_781).
  L-Serine => Pyruvate. L-Serine <=> Pyruvate + Ammonia (R00220, EC 4.3.1.17, 4.3.1.19). Catalysed by L-serine dehydratase: sdaA (BBMN68_766); threonine dehydratase: ilvA (BBMN68_1431).
  L-Serine + L-Homocysteine => L-Cystathionine. L-Serine + L-Homocysteine <=> L-Cystathionine + H2O (R01290, EC 4.2.1.22). Catalysed by cystathionine beta-synthase: cysK (BBMN68_918).
  Dihydrolipoylprotein => Lipoylprotein. Dihydrolipoylprotein + NAD+ <=> Lipoylprotein + NADH + H+ (R03815, EC 1.8.1.4). Catalysed by dihydrolipoyl dehydrogenase: lpd1 (BBMN68_825).
  L-Threonine <=> Glycine. L-Threonine <=> Glycine + Acetaldehyde (R00751, EC 4.1.2.48). Catalysed by threonine aldolase: gly1 (BBMN68_850).
  Glycine <=> L-Allothreonine. L-Allothreonine <=> Glycine + Acetaldehyde (R06171, EC 4.1.2.48). Catalysed by threonine aldolase: gly1.
  L-Threonine => 2-Oxobutanoate. L-Threonine <=> 2-Oxobutanoate + Ammonia (R00996, EC 4.3.1.19). Catalysed by threonine dehydratase: ilvA.
  L-Serine => L-Cysteine. L-Serine + Hydrogen sulfide <=> L-Cysteine + H2O (R00891, EC 4.2.1.22). Catalysed by cystathionine beta-synthase: cysK.
  L-Serine => L-Tryptophan. L-Serine + Indoleglycerol phosphate <=> L-Tryptophan + D-Glyceraldehyde 3-phosphate + H2O (R02722, EC 4.2.1.20). Catalysed by tryptophan synthase alpha chain: trpA (BBMN68_468); tryptophan synthase beta chain: trpBC (BBMN68_469).
  D-Glycerate => 2-Phospho-D-glycerate. D-Glycerate + ATP <=> 2-Phospho-D-glycerate + ADP (R08572, EC 2.7.1.165). Catalysed by glycerate 2-kinase: BBMN68_585.
  2-Phospho-D-glycerate <=> 3-Phospho-D-glycerate (R01518, EC 5.4.2.11). Catalysed by 2,3-bisphosphoglycerate-dependent phosphoglycerate mutase: gpmA (BBMN68_1687), BBMN68_352.

## Other genes on the map
  gcvH (BBMN68_987): GcvH [K02437]

## Modules complete in this genome
  Serine biosynthesis, glycerate-3P => serine (M00020)
  Threonine biosynthesis, aspartate => homoserine => threonine (M00018)
